One subsystem of GCA_000010425.1 (dienerlab/2026_strain_course), a genome-scale metabolic model of an organism or community that the file does not name: 57 reactions and 5 genes.

- ATP + D-Fructose → H+ + ADP + D-fructose-6-phosphate in the cytosol. ATP:D-fructose 6-phosphotransferase (EC 2.7.1.1, 2.7.1.2), encoded by AP009256_1_995. KEGG R00760; MetaNetX MNXR106668.
- D-Fructose + ITP → H+ + IDP + D-fructose-6-phosphate in the cytosol. ITP:D-fructose 6-phosphotransferase (EC 2.7.1.1, 2.7.1.2), encoded by AP009256_1_995. KEGG R00876; MetaNetX MNXR106729.
- Ribose 1-phosphate ⇌ ribose-5-phosphate in the cytosol. D-Ribose 1,5-phosphomutase (EC 5.4.2.2), encoded by AP009256_1_376. MetaNetX MNXR106810.
- D-Fructose + dATP → H+ + D-fructose-6-phosphate + dADP in the cytosol. dATP:D-fructose 6-phosphotransferase (EC 2.7.1.1, 2.7.1.2), encoded by AP009256_1_995. KEGG R01140; MetaNetX MNXR106836.
- ATP + D-Mannose → H+ + ADP + D-mannose-6-phosphate in the cytosol. ATP:D-mannose 6-phosphotransferase (EC 2.7.1.1, 2.7.1.2), encoded by AP009256_1_995. KEGG R01326; MetaNetX MNXR95795.
- ITP + D-Mannose → H+ + IDP + D-mannose-6-phosphate in the cytosol. ITP:D-mannose 6-phosphotransferase (EC 2.7.1.1, 2.7.1.2), encoded by AP009256_1_995. KEGG R01327; MetaNetX MNXR105328.
- dATP + D-Mannose → H+ + dADP + D-mannose-6-phosphate in the cytosol. dATP:D-mannose 6-phosphotransferase (EC 2.7.1.1, 2.7.1.2), encoded by AP009256_1_995. KEGG R01330; MetaNetX MNXR105329.
- beta-D-Glucose + ATP → H+ + ADP + beta-D-Glucose 6-phosphate in the cytosol. ATP:beta-D-glucose 6-phosphotransferase (EC 2.7.1.1, 2.7.1.2), encoded by AP009256_1_995. KEGG R01600; MetaNetX MNXR107081.
- Glucose-1-phosphate ⇌ beta-D-Glucose 6-phosphate in the cytosol. alpha-D-glucose 1,6-phosphomutase (EC 5.4.2.2), encoded by AP009256_1_376.
- ATP + GLUM → H+ + ADP + D-Glucosamine phosphate in the cytosol. ATP:D-glucosamine 6-phosphotransferase (EC 2.7.1.1, 2.7.1.2), encoded by AP009256_1_995. KEGG R01961; MetaNetX MNXR100613.
- ITP + GLUM → H+ + IDP + D-Glucosamine phosphate in the cytosol. ITP:D-glucosamine 6-phosphotransferase (EC 2.7.1.1, 2.7.1.2), encoded by AP009256_1_995. KEGG R01964; MetaNetX MNXR105330.
- dATP + GLUM → H+ + D-Glucosamine phosphate + dADP in the cytosol. dATP:D-glucosamine 6-phosphotransferase (EC 2.7.1.1, 2.7.1.2), encoded by AP009256_1_995. KEGG R01965; MetaNetX MNXR105331.
- ATP + D-Hexose → ADP + D-Hexose 6-phosphate in the cytosol. ATP:D-hexose 6-phosphotransferase (EC 2.7.1.1, 2.7.1.2), encoded by AP009256_1_995. KEGG R02848; MetaNetX MNXR107773.
- ITP + D-Hexose → IDP + D-Hexose 6-phosphate in the cytosol. ITP:D-hexose 6-phosphotransferase (EC 2.7.1.1, 2.7.1.2), encoded by AP009256_1_995. KEGG R02849; MetaNetX MNXR107774.
- dATP + D-Hexose → dADP + D-Hexose 6-phosphate in the cytosol. dATP:D-hexose 6-phosphotransferase (EC 2.7.1.1, 2.7.1.2), encoded by AP009256_1_995. KEGG R02850; MetaNetX MNXR107775.
- ATP + Sorbitol → H+ + ADP + Sorbitol 6-phosphate in the cytosol. ATP:D-hexose 6-phosphotransferase (EC 2.7.1.1, 2.7.1.2), encoded by AP009256_1_995. KEGG R02865; MetaNetX MNXR107786.
- ITP + Sorbitol → H+ + IDP + Sorbitol 6-phosphate in the cytosol. ITP:D-hexose 6-phosphotransferase (EC 2.7.1.1, 2.7.1.2), encoded by AP009256_1_995. KEGG R02867; MetaNetX MNXR107788.
- Sorbitol + dATP → H+ + dADP + Sorbitol 6-phosphate in the cytosol. dATP:D-hexose 6-phosphotransferase (EC 2.7.1.1, 2.7.1.2), encoded by AP009256_1_995. KEGG R02868; MetaNetX MNXR107789.
- alpha-D-Hexose 1-phosphate ⇌ alpha-D-Hexose 6-phosphate in the cytosol. alpha-D-Hexose 1-phosphate 1,6-phosphomutase (EC 5.4.2.2), encoded by AP009256_1_376. KEGG R03319; MetaNetX MNXR108091.
- H2O + Starch → D-Glucose + Amylose in the cytosol. Dextrin 6-alpha-D-glucanohydrolase (EC 3.2.1.33, 2.4.1.25), encoded by AP009256_1_1607 or AP009256_1_319.
- D-Glucose + ATP → H+ + ADP + D-glucose-6-phosphate in the cytosol. ATP:D-glucose 6-phosphotransferase (EC 2.7.1.1, 2.7.1.2), encoded by AP009256_1_995. KEGG R00299; MetaNetX MNXR100612.
- Glucose-1-phosphate ⇌ D-glucose-6-phosphate in the cytosol. alpha-D-Glucose 1-phosphate 1,6-phosphomutase (EC 5.4.2.2), encoded by AP009256_1_376. KEGG R08639; MetaNetX MNXR102548.
- D-Glucose + ITP → H+ + D-glucose-6-phosphate + IDP in the cytosol. ITP:D-glucose 6-phosphotransferase (EC 2.7.1.1, 2.7.1.2), encoded by AP009256_1_995. KEGG R00725; MetaNetX MNXR105324.
- D-Glucose + dATP → H+ + D-glucose-6-phosphate + dADP in the cytosol. dATP:D-glucose 6-phosphotransferase (EC 2.7.1.1, 2.7.1.2), encoded by AP009256_1_995. KEGG R01139; MetaNetX MNXR105325.
- Maltose + Amylotriose ⇌ D-Glucose + Maltotetraose in the cytosol. Amylomaltase (maltotriose) (EC 2.4.1.25), encoded by AP009256_1_1607 or AP009256_1_319. MetaNetX MNXR95800.
- Maltose + Maltotetraose ⇌ D-Glucose + Maltopentaose in the cytosol. Amylomaltase (maltotetraose) (EC 2.4.1.25), encoded by AP009256_1_1607 or AP009256_1_319. MetaNetX MNXR95801.
- Maltose + Maltopentaose ⇌ D-Glucose + Maltohexaose in the cytosol. Amylomaltase (maltopentaose) (EC 2.4.1.25), encoded by AP009256_1_1607 or AP009256_1_319. MetaNetX MNXR95802.
- Maltose + Maltohexaose ⇌ D-Glucose + Maltoheptaose in the cytosol. Amylomaltase (maltohexaose) (EC 2.4.1.25), encoded by AP009256_1_1607 or AP009256_1_319. MetaNetX MNXR95803.
- Phosphate + Starch → Glucose-1-phosphate + Amylose in the cytosol. 1,4-alpha-D-Glucan:orthophosphate alpha-D-glucosyltransferase (EC 2.4.1.1), encoded by AP009256_1_32.
- Phosphate + branching glycogen ⇌ Glucose-1-phosphate + glycogen(n-1)branch in the cytosol. glycogen phosphorylase (EC 2.4.1.1), encoded by AP009256_1_32.
- beta-D-Glucose + ITP → H+ + IDP + beta-D-Glucose 6-phosphate in the cytosol. ITP:D-glucose 6-phosphotransferase (EC 2.7.1.1, 2.7.1.2), encoded by AP009256_1_995.
- ATP + D-Fructose → H+ + ADP + 6-O-phosphonato-beta-D-fructofuranose in the cytosol. ATP:D-fructose 6-phosphotransferase (EC 2.7.1.1, 2.7.1.2), encoded by AP009256_1_995.
- D-Fructose + ITP → H+ + IDP + 6-O-phosphonato-beta-D-fructofuranose in the cytosol. ITP:D-fructose 6-phosphotransferase (EC 2.7.1.1, 2.7.1.2), encoded by AP009256_1_995.
- Ribose 1-phosphate ⇌ alpha-D-Ribose 5-phosphate in the cytosol. D-Ribose 1,5-phosphomutase (EC 5.4.2.2), encoded by AP009256_1_376.
- beta-D-Glucose + dATP → H+ + dADP + beta-D-Glucose 6-phosphate in the cytosol. dATP:D-glucose 6-phosphotransferase (EC 2.7.1.1, 2.7.1.2), encoded by AP009256_1_995.
- D-Fructose + dATP → H+ + dADP + 6-O-phosphonato-beta-D-fructofuranose in the cytosol. dATP:D-fructose 6-phosphotransferase (EC 2.7.1.1, 2.7.1.2), encoded by AP009256_1_995.
- ATP + ALPHA-D-MANNOSE → H+ + ADP + D-mannose-6-phosphate in the cytosol. ATP:D-mannose 6-phosphotransferase (EC 2.7.1.1, 2.7.1.2), encoded by AP009256_1_995.
- ATP + beta-D-Mannose → H+ + ADP + D-mannose-6-phosphate in the cytosol. ATP:D-mannose 6-phosphotransferase (EC 2.7.1.1, 2.7.1.2), encoded by AP009256_1_995.
- ITP + ALPHA-D-MANNOSE → H+ + IDP + D-mannose-6-phosphate in the cytosol. ITP:D-mannose 6-phosphotransferase (EC 2.7.1.1, 2.7.1.2), encoded by AP009256_1_995.
- ITP + beta-D-Mannose → H+ + IDP + D-mannose-6-phosphate in the cytosol. ITP:D-mannose 6-phosphotransferase (EC 2.7.1.1, 2.7.1.2), encoded by AP009256_1_995.
- dATP + ALPHA-D-MANNOSE → H+ + dADP + D-mannose-6-phosphate in the cytosol. dATP:D-mannose 6-phosphotransferase (EC 2.7.1.1, 2.7.1.2), encoded by AP009256_1_995.
- dATP + beta-D-Mannose → H+ + dADP + D-mannose-6-phosphate in the cytosol. dATP:D-mannose 6-phosphotransferase (EC 2.7.1.1, 2.7.1.2), encoded by AP009256_1_995.
- ATP + beta-D-Glucosamine → H+ + ADP + D-Glucosamine phosphate in the cytosol. ATP:D-glucosamine 6-phosphotransferase (EC 2.7.1.1, 2.7.1.2), encoded by AP009256_1_995.
- ITP + beta-D-Glucosamine → H+ + IDP + D-Glucosamine phosphate in the cytosol. ITP:D-glucosamine 6-phosphotransferase (EC 2.7.1.1, 2.7.1.2), encoded by AP009256_1_995.
- dATP + beta-D-Glucosamine → H+ + D-Glucosamine phosphate + dADP in the cytosol. dATP:D-glucosamine 6-phosphotransferase (EC 2.7.1.1, 2.7.1.2), encoded by AP009256_1_995.
- ATP + FRUCTOSE → H+ + ADP + 6-O-phosphonato-beta-D-fructofuranose in the cytosol. ATP:D-fructose 6-phosphotransferase (EC 2.7.1.1, 2.7.1.2), encoded by AP009256_1_995.
- H2O + Dextrin → Amylose + ALPHA-D-GLUCOSE in the cytosol. R06158 (EC 3.2.1.33, 2.4.1.25), encoded by AP009256_1_1607 or AP009256_1_319.
- ITP + ALPHA-D-GLUCOSE → H+ + IDP + 6-O-phosphonato-alpha-D-glucopyranose in the cytosol. ITP:D-glucose 6-phosphotransferase (EC 2.7.1.1, 2.7.1.2), encoded by AP009256_1_995.
- dATP + ALPHA-D-GLUCOSE → H+ + dADP + 6-O-phosphonato-alpha-D-glucopyranose in the cytosol. dATP:D-glucose 6-phosphotransferase (EC 2.7.1.1, 2.7.1.2), encoded by AP009256_1_995.
- ATP + ALPHA-D-GLUCOSE → H+ + ADP + 6-O-phosphonato-alpha-D-glucopyranose in the cytosol. ATP:alpha-D-glucose 6-phosphotransferase (EC 2.7.1.1, 2.7.1.2), encoded by AP009256_1_995.
- Phosphate + Dextrin → Glucose-1-phosphate + Amylose in the cytosol. R06185 (EC 2.4.1.1), encoded by AP009256_1_32.
- 26 H2O + starch (n=27, 3xalpha1-6, 23xalpha1-4)-e0 → 27 D-Glucose in the extracellular space. gamma-amylase (exo, acting on n=27 starch) (EC 3.2.1.3), no gene assigned.
- 12 H2O + Maltotridecaose-e0 → 13 D-Glucose in the extracellular space. gamma-amylase (exo, acting on maltotridecaose) (EC 3.2.1.3), no gene assigned.
- 10 H2O + Maltoundecaose-e0 → 11 D-Glucose in the extracellular space. gamma-amylase (exo, acting on Maltoundecaose) (EC 3.2.1.3), no gene assigned.
- 7 H2O + Maltooctaose-e0 → 8 D-Glucose in the extracellular space. gamma-amylase (exo, acting on Maltooctaose) (EC 3.2.1.3), no gene assigned.
- 5 H2O + Maltohexaose-e0 → 6 D-Glucose in the extracellular space. gamma-amylase (exo, acting on Maltohexaose) (EC 3.2.1.3), no gene assigned.
- 18 H2O + starch (n=19, 3xalpha1-6, 15xalpha1-4)-e0 → 19 D-Glucose in the extracellular space. gamma-amylase (exo, acting on n=19 starch) (EC 3.2.1.3), no gene assigned.

Genes: AP009256_1_995, AP009256_1_376, AP009256_1_1607, AP009256_1_319, AP009256_1_32

Subsystem: glycogen degradation II